A KEGG organism pathway
Organism: Enterobacter sp. R4-368 (Prokaryotes > Bacteria > Enterobacteria > Enterobacter)
The steps and any description are KEGG's general ones. This genome's genes are matched to them by orthology.

Reaction sequence 1
(1) ADP => dADP. dADP + Thioredoxin disulfide + H2O <=> Thioredoxin + ADP (R02017, EC 1.17.4.1). Catalysed by ribonucleoside-diphosphate reductase alpha chain: H650_07145, H650_09505; ribonucleoside-diphosphate reductase beta chain: H650_07150, H650_09510.
(2) dADP <=> dATP. ATP + dADP <=> ADP + dATP (R01137, EC 2.7.4.6). Catalysed by nucleoside-diphosphate kinase: H650_08395.
(3) New starting compound: GDP => dGDP. dGDP + Thioredoxin disulfide + H2O <=> GDP + Thioredoxin (R02019, EC 1.17.4.1). Catalysed by ribonucleoside-diphosphate reductase alpha chain: H650_07145, H650_09505; ribonucleoside-diphosphate reductase beta chain: H650_07150, H650_09510.
(4) dGDP <=> dGTP. ATP + dGDP <=> ADP + dGTP (R01857, EC 2.7.4.6). Catalysed by nucleoside-diphosphate kinase: H650_08395.
(5) New starting compound: CDP => dCDP. dCDP + Thioredoxin disulfide + H2O <=> Thioredoxin + CDP (R02024, EC 1.17.4.1). Catalysed by ribonucleoside-diphosphate reductase alpha chain: H650_07145, H650_09505; ribonucleoside-diphosphate reductase beta chain: H650_07150, H650_09510.
(6) dCDP <=> dCTP. ATP + dCDP <=> ADP + dCTP (R02326, EC 2.7.4.6). Catalysed by nucleoside-diphosphate kinase: H650_08395.
(7) New starting compound: UDP <=> dUDP. dUDP + Thioredoxin disulfide + H2O <=> Thioredoxin + UDP (R02018, EC 1.17.4.1). Catalysed by ribonucleoside-diphosphate reductase alpha chain: H650_07145, H650_09505; ribonucleoside-diphosphate reductase beta chain: H650_07150, H650_09510.
(8) dUDP <=> dUTP. ATP + dUDP <=> ADP + dUTP (R02331, EC 2.7.4.6). Catalysed by nucleoside-diphosphate kinase: H650_08395.

Reaction sequence 2
(1) UDP <=> dUDP. Reaction R02018 (H650_07145, H650_09505, H650_07150, H650_09510), as in step 7 of reaction sequence 1.
(2) dUDP <=> dUTP. Reaction R02331 (H650_08395), as in step 8 of reaction sequence 1.
(3) dUTP => dUMP. dUTP + H2O <=> dUMP + Diphosphate (R02100, EC 3.6.1.23). Catalysed by dUTP diphosphatase: H650_14535.
(4) dUMP => dTMP. dUMP + 5,10-Methylenetetrahydrofolate <=> Dihydrofolate + dTMP (R02101, EC 2.1.1.45). Catalysed by thymidylate synthase: H650_10345.
(5) dTMP => dTDP. ATP + dTMP <=> ADP + dTDP (R02094, EC 2.7.4.9). Catalysed by dTMP kinase: H650_24590.
(6) dTDP <=> dTTP. ATP + dTDP <=> ADP + dTTP (R02093, EC 2.7.4.6). Catalysed by nucleoside-diphosphate kinase: H650_08395.

Reaction sequence 3
(1) IMP => Xanthosine 5'-phosphate. IMP + NAD+ + H2O <=> Xanthosine 5'-phosphate + NADH + H+ (R01130, EC 1.1.1.205). Catalysed by IMP dehydrogenase: H650_08330.
(2) Xanthosine 5'-phosphate => GMP. ATP + Xanthosine 5'-phosphate + Ammonia <=> AMP + Diphosphate + GMP (R01230, EC 6.3.5.2). Catalysed by GMP synthase (glutamine-hydrolysing): guaA (H650_08325), H650_12180, H650_24165. Alternatively: ATP + Xanthosine 5'-phosphate + L-Glutamine + H2O <=> AMP + Diphosphate + GMP + L-Glutamate (R01231, EC 6.3.5.2). Catalysed by GMP synthase (glutamine-hydrolysing): guaA, H650_12180, H650_24165.
(3) GMP <=> GDP. ATP + GMP <=> ADP + GDP (R00332, EC 2.7.4.8). Catalysed by guanylate kinase: gmk (H650_14575).
(4) GDP <=> GTP. ATP + GDP <=> ADP + GTP (R00330, EC 2.7.4.6). Catalysed by nucleoside-diphosphate kinase: H650_08395.

Reaction sequence 4
(1) UMP <=> UDP. ATP + UMP <=> ADP + UDP (R00158, EC 2.7.4.22). Catalysed by uridylate kinase: H650_19635.
(2) UDP <=> UTP. ATP + UDP <=> ADP + UTP (R00156, EC 2.7.4.6). Catalysed by nucleoside-diphosphate kinase: H650_08395.
(3) UTP => CTP. ATP + UTP + Ammonia <=> ADP + Orthophosphate + CTP (R00571, EC 6.3.4.2). Catalysed by CTP synthase: pyrG (H650_20005). Alternatively: ATP + UTP + L-Glutamine + H2O <=> ADP + Orthophosphate + CTP + L-Glutamate (R00573, EC 6.3.4.2). Catalysed by CTP synthase: pyrG.
(4) CTP <=> CDP. ATP + CDP <=> ADP + CTP (R00570, EC 2.7.4.6). Catalysed by nucleoside-diphosphate kinase: H650_08395.

Reaction sequence 5
(1) IMP => N6-(1,2-Dicarboxyethyl)-AMP. GTP + IMP + L-Aspartate <=> GDP + Orthophosphate + N6-(1,2-Dicarboxyethyl)-AMP (R01135, EC 6.3.4.4). Catalysed by adenylosuccinate synthase: H650_17555.
(2) N6-(1,2-Dicarboxyethyl)-AMP => AMP. N6-(1,2-Dicarboxyethyl)-AMP <=> Fumarate + AMP (R01083, EC 4.3.2.2). Catalysed by adenylosuccinate lyase: H650_24765.
(3) AMP <=> ADP. ATP + AMP <=> 2 ADP (R00127, EC 2.7.4.3). Catalysed by adenylate kinase: adk (H650_20970).
(4) ADP <=> ATP. ATP + NDP <=> ADP + Nucleoside triphosphate (R00331, EC 2.7.4.6). Catalysed by nucleoside-diphosphate kinase: H650_08395.

Reaction sequence 6 (genes listed for only part of it)
(1) AMP => IMP. Reaction R00181. No gene is listed for this step.
(2) IMP => Inosine. IMP + H2O <=> Inosine + Orthophosphate (R01126, EC 3.1.3.5, 3.1.3.-). Catalysed by 5'-nucleotidase: H650_22160; 5'/3'-nucleotidase: surE (H650_10185); 5'-nucleotidase / UDP-sugar diphosphatase: ushA (H650_20995); GMP/IMP 5'-nucleotidase: H650_13395.
(3) From the substrate of step 1: AMP => Adenosine. AMP + H2O <=> Adenosine + Orthophosphate (R00183, EC 3.1.3.5). Catalysed by 5'-nucleotidase: H650_22160; 5'/3'-nucleotidase: surE; 5'-nucleotidase / UDP-sugar diphosphatase: ushA.
(4) Adenosine => Inosine. Adenosine + H2O <=> Inosine + Ammonia (R01560, EC 3.5.4.4). Catalysed by adenosine deaminase: H650_03880; purine-nucleoside/S-methyl-5'-thioadenosine phosphorylase / adenosine deaminase: H650_08735.
(5) Inosine <=> Hypoxanthine. Inosine + Orthophosphate <=> Hypoxanthine + alpha-D-Ribose 1-phosphate (R01863, EC 2.4.2.1). Catalysed by purine-nucleoside phosphorylase: deoD (H650_18845); purine-nucleoside/S-methyl-5'-thioadenosine phosphorylase / adenosine deaminase: H650_08735; purine/pyrimidine-nucleoside phosphorylase: H650_20395.
(6) Hypoxanthine => Xanthine. Reaction R01768 or R01769. No gene is listed for this step.
(7) Xanthine => Urate. Reaction R02103 or R02107. No gene is listed for this step.

Reaction sequence 7 (genes listed for only part of it)
(1) GMP => Guanosine. GMP + H2O <=> Guanosine + Orthophosphate (R01227, EC 3.1.3.5, 3.1.3.-). Catalysed by 5'-nucleotidase: H650_22160; 5'/3'-nucleotidase: surE; 5'-nucleotidase / UDP-sugar diphosphatase: ushA; GMP/IMP 5'-nucleotidase: H650_13395.
(2) Guanosine <=> Guanine. Guanosine + Orthophosphate <=> Guanine + alpha-D-Ribose 1-phosphate (R02147, EC 2.4.2.1). Catalysed by purine-nucleoside phosphorylase: deoD; purine-nucleoside/S-methyl-5'-thioadenosine phosphorylase / adenosine deaminase: H650_08735; purine/pyrimidine-nucleoside phosphorylase: H650_20395.
(3) Guanine => Xanthine. Reaction R01676. No gene is listed for this step.
(4) Xanthine => Urate. Reaction R02103 or R02107. No gene is listed for this step.

Further reactions
  AMP => Adenine. AMP + H2O <=> Adenine + D-Ribose 5-phosphate (R00182, EC 3.2.2.4). Catalysed by AMP nucleosidase: H650_05690; pyrimidine/purine-5'-nucleotide nucleosidase: H650_19935.
  Adenine <=> AMP. AMP + Diphosphate <=> Adenine + 5-Phospho-alpha-D-ribose 1-diphosphate (R00190, EC 2.4.2.7). Catalysed by adenine phosphoribosyltransferase: H650_20945.
  Hypoxanthine => IMP. IMP + Diphosphate <=> Hypoxanthine + 5-Phospho-alpha-D-ribose 1-diphosphate (R01132, EC 2.4.2.8). Catalysed by hypoxanthine phosphoribosyltransferase: H650_19465.
  GMP => IMP. IMP + Ammonia + NADP+ <=> GMP + NADPH + H+ (R01134, EC 1.7.1.7). Catalysed by GMP reductase: H650_19345.
  dGTP => Deoxyguanosine. dGTP + H2O <=> Deoxyguanosine + Triphosphate (R01856, EC 3.1.5.1). Catalysed by dGTPase: dgt (H650_19590).
  dGMP => Deoxyguanosine. dGMP + H2O <=> Deoxyguanosine + Orthophosphate (R01968, EC 3.1.3.5, 3.1.3.89). Catalysed by 5'-nucleotidase: H650_22160; 5'/3'-nucleotidase: surE; 5'-deoxynucleotidase: H650_07330; 5'-nucleotidase / UDP-sugar diphosphatase: ushA.
  Deoxyguanosine <=> Guanine. Deoxyguanosine + Orthophosphate <=> Guanine + 2-Deoxy-D-ribose 1-phosphate (R01969, EC 2.4.2.1). Catalysed by purine-nucleoside phosphorylase: deoD.
  Guanine => GMP. GMP + Diphosphate <=> Guanine + 5-Phospho-alpha-D-ribose 1-diphosphate (R01229, EC 2.4.2.22, 2.4.2.8). Catalysed by hypoxanthine phosphoribosyltransferase: H650_19465; xanthine phosphoribosyltransferase: H650_20160.
  dGMP <=> dGDP. ATP + dGMP <=> ADP + dGDP (R02090, EC 2.7.4.8). Catalysed by guanylate kinase: gmk.
  CMP => Cytosine. CMP + H2O <=> Cytosine + D-Ribose 5-phosphate (R00510, EC 3.2.2.10). Catalysed by pyrimidine/purine-5'-nucleotide nucleosidase: H650_19935.
  Cytosine => Uracil. Cytosine + H2O <=> Uracil + Ammonia (R00974, EC 3.5.4.1). Catalysed by cytosine/creatinine deaminase: H650_13290.
  Uracil => UMP. UMP + Diphosphate <=> Uracil + 5-Phospho-alpha-D-ribose 1-diphosphate (R00966, EC 2.4.2.9). Catalysed by uracil phosphoribosyltransferase: upp (H650_08265).
  UMP => Uridine. UMP + H2O <=> Uridine + Orthophosphate (R00963, EC 3.1.3.5, 3.1.3.-). Catalysed by 5'-nucleotidase: H650_22160; 5'/3'-nucleotidase: surE; pyrimidine 5'-nucleotidase: H650_18790; 5'-nucleotidase / UDP-sugar diphosphatase: ushA.
  Uridine => UMP. ATP + Uridine <=> ADP + UMP (R00964, EC 2.7.1.48). Catalysed by uridine kinase: H650_06180.
  UMP => Uracil. UMP + H2O <=> Uracil + D-Ribose 5-phosphate (R12955, EC 3.2.2.10). Catalysed by pyrimidine/purine-5'-nucleotide nucleosidase: H650_19935.
  Uridine => UMP. GTP + Uridine <=> GDP + UMP (R00968, EC 2.7.1.48). Catalysed by uridine kinase: H650_06180.
  Uridine => Uracil. Uridine + H2O <=> Uracil + D-Ribose (R01080, EC 3.2.2.3, 3.2.2.8). Catalysed by non-specific riboncleoside hydrolase: H650_19040.
  Uridine <=> Uracil. Uridine + Orthophosphate <=> Uracil + alpha-D-Ribose 1-phosphate (R01876, EC 2.4.2.2, 2.4.2.3). Catalysed by uridine phosphorylase: H650_16300; purine/pyrimidine-nucleoside phosphorylase: H650_20395.
  CMP => Cytidine. CMP + H2O <=> Cytidine + Orthophosphate (R00511, EC 3.1.3.5, 3.1.3.-). Catalysed by 5'-nucleotidase: H650_22160; 5'/3'-nucleotidase: surE; pyrimidine 5'-nucleotidase: H650_18790; 5'-nucleotidase / UDP-sugar diphosphatase: ushA.
  Cytidine => CMP. ATP + Cytidine <=> ADP + CMP (R00513, EC 2.7.1.48). Catalysed by uridine kinase: H650_06180.
  CMP <=> CDP. ATP + CMP <=> ADP + CDP (R00512, EC 2.7.4.25). Catalysed by CMP/dCMP kinase: cmk (H650_23375).
  Cytidine => CMP. GTP + Cytidine <=> GDP + CMP (R00517, EC 2.7.1.48). Catalysed by uridine kinase: H650_06180.
  Cytidine => Uridine. Cytidine + H2O <=> Uridine + Ammonia (R01878, EC 3.5.4.5). Catalysed by cytidine deaminase: H650_06490.
  Cytidine => Cytosine. Cytidine + H2O <=> Cytosine + D-Ribose (R02137, EC 3.2.2.8). Catalysed by non-specific riboncleoside hydrolase: H650_19040.
  Cytidine <=> Cytosine. Cytidine + Orthophosphate <=> Cytosine + alpha-D-Ribose 1-phosphate (R02296, EC 2.4.2.2). Catalysed by purine/pyrimidine-nucleoside phosphorylase: H650_20395.
  dCTP => dCMP. dCTP + H2O <=> dCMP + Diphosphate (R01668, EC 3.6.1.65). Catalysed by (d)CTP diphosphatase: H650_04435.
  dUMP => dUDP. ATP + dUMP <=> ADP + dUDP (R02098, EC 2.7.4.9). Catalysed by dTMP kinase: H650_24590.
  dUMP => Deoxyuridine. dUMP + H2O <=> Deoxyuridine + Orthophosphate (R02102, EC 3.1.3.5, 3.1.3.89, 3.1.3.-). Catalysed by 5'-nucleotidase: H650_22160; 5'/3'-nucleotidase: surE; 5'-deoxynucleotidase: H650_07330; pyrimidine 5'-nucleotidase: H650_18790; 5'-nucleotidase / UDP-sugar diphosphatase: ushA.
  Deoxyuridine => dUMP. ATP + Deoxyuridine <=> ADP + dUMP (R02099, EC 2.7.1.21). Catalysed by thymidine kinase: H650_01730.
  dCMP => Deoxycytidine. dCMP + H2O <=> Deoxycytidine + Orthophosphate (R01664, EC 3.1.3.5, 3.1.3.89, 3.1.3.-). Catalysed by 5'-nucleotidase: H650_22160; 5'/3'-nucleotidase: surE; 5'-deoxynucleotidase: H650_07330; pyrimidine 5'-nucleotidase: H650_18790; 5'-nucleotidase / UDP-sugar diphosphatase: ushA.
  dCMP <=> dCDP. ATP + dCMP <=> ADP + dCDP (R01665, EC 2.7.4.25). Catalysed by CMP/dCMP kinase: cmk.
  Deoxycytidine => Deoxyuridine. Deoxycytidine + H2O <=> Deoxyuridine + Ammonia (R02485, EC 3.5.4.5). Catalysed by cytidine deaminase: H650_06490.
  dCTP => dUTP. dCTP + H2O <=> dUTP + Ammonia (R02325, EC 3.5.4.13). Catalysed by dCTP deaminase: H650_06175.
  dTMP => Thymidine. dTMP + H2O <=> Thymidine + Orthophosphate (R01569, EC 3.1.3.5, 3.1.3.89, 3.1.3.-). Catalysed by 5'-nucleotidase: H650_22160; 5'/3'-nucleotidase: surE; 5'-deoxynucleotidase: H650_07330; pyrimidine 5'-nucleotidase: H650_18790; 5'-nucleotidase / UDP-sugar diphosphatase: ushA.
  Thymidine => dTMP. ATP + Thymidine <=> ADP + dTMP (R01567, EC 2.7.1.21). Catalysed by thymidine kinase: H650_01730.
  dTMP => Thymine. dTMP + H2O <=> Thymine + 2-Deoxy-D-ribose 1-phosphate (R12956, EC 3.2.2.10). Catalysed by pyrimidine/purine-5'-nucleotide nucleosidase: H650_19935.
  Thymidine <=> Thymine. Thymidine + Orthophosphate <=> Thymine + 2-Deoxy-D-ribose 1-phosphate (R01570, EC 2.4.2.2, 2.4.2.4). Catalysed by thymidine phosphorylase: H650_18835; purine/pyrimidine-nucleoside phosphorylase: H650_20395.
  dTTP => dTMP. dTTP + H2O <=> dTMP + Diphosphate (R11323, EC 3.6.1.9, 3.6.1.-). Catalysed by nucleoside triphosphate diphosphatase: mazG (H650_20000); nucleoside triphosphate pyrophosphatase: H650_12710.
  Inosine <=> IMP. ATP + Inosine <=> ADP + IMP (R01131, EC 2.7.1.73). Catalysed by inosine kinase: H650_20980.
  Adenosine <=> Adenine. Adenosine + Orthophosphate <=> Adenine + alpha-D-Ribose 1-phosphate (R01561, EC 2.4.2.1). Catalysed by purine-nucleoside phosphorylase: deoD; purine-nucleoside/S-methyl-5'-thioadenosine phosphorylase / adenosine deaminase: H650_08735; purine/pyrimidine-nucleoside phosphorylase: H650_20395.
  Xanthine => Xanthosine 5'-phosphate. Xanthosine 5'-phosphate + Diphosphate <=> Xanthine + 5-Phospho-alpha-D-ribose 1-diphosphate (R02142, EC 2.4.2.22, 2.4.2.8). Catalysed by hypoxanthine phosphoribosyltransferase: H650_19465; xanthine phosphoribosyltransferase: H650_20160.
  Xanthosine 5'-phosphate => Xanthosine. Xanthosine 5'-phosphate + H2O <=> Xanthosine + Orthophosphate (R02719, EC 3.1.3.5). Catalysed by 5'-nucleotidase: H650_22160; 5'/3'-nucleotidase: surE; 5'-nucleotidase / UDP-sugar diphosphatase: ushA.
  Xanthosine <=> Xanthine. Xanthosine + Orthophosphate <=> Xanthine + alpha-D-Ribose 1-phosphate (R02297, EC 2.4.2.1). Catalysed by purine-nucleoside phosphorylase: deoD; purine/pyrimidine-nucleoside phosphorylase: H650_20395.
  ATP => AMP. ATP + H2O <=> AMP + Diphosphate (R00087, EC 3.6.1.9). Catalysed by nucleoside triphosphate diphosphatase: mazG.
  ATP => dATP. ATP + Formate <=> dATP + CO2 + H2O (R11634, EC 1.1.98.6). Catalysed by ribonucleoside-triphosphate reductase (formate): H650_17915.
  GTP => GMP. GTP + H2O <=> GMP + Diphosphate (R00426, EC 3.6.1.9). Catalysed by nucleoside triphosphate diphosphatase: mazG.
  GTP => dGTP. GTP + Formate <=> dGTP + CO2 + H2O (R11633, EC 1.1.98.6). Catalysed by ribonucleoside-triphosphate reductase (formate): H650_17915.
  UTP => UMP. UTP + H2O <=> UMP + Diphosphate (R00662, EC 3.6.1.9, 3.6.1.-). Catalysed by nucleoside triphosphate diphosphatase: mazG; nucleoside triphosphate pyrophosphatase: H650_12710; UTP pyrophosphatase: H650_12065.
  UTP => dUTP. UTP + Formate <=> dUTP + CO2 + H2O (R11635, EC 1.1.98.6). Catalysed by ribonucleoside-triphosphate reductase (formate): H650_17915.
  CTP => CMP. CTP + H2O <=> CMP + Diphosphate (R00515, EC 3.6.1.65, 3.6.1.9, 3.6.1.-). Catalysed by nucleoside triphosphate diphosphatase: mazG; nucleoside triphosphate pyrophosphatase: H650_12710; (d)CTP diphosphatase: H650_04435.
  CTP => dCTP. CTP + Formate <=> dCTP + CO2 + H2O (R11636, EC 1.1.98.6). Catalysed by ribonucleoside-triphosphate reductase (formate): H650_17915.
  Guanosine <=> GMP. ATP + Guanosine <=> ADP + GMP (R01228, EC 2.7.1.73). Catalysed by inosine kinase: H650_20980.
  XTP => Xanthosine 5'-phosphate. XTP + H2O <=> Xanthosine 5'-phosphate + Diphosphate (R02720, EC 3.6.1.66). Catalysed by XTP/dITP diphosphohydrolase: H650_11020.
  dIDP <=> dITP. ATP + dIDP <=> ADP + dITP (R03530, EC 2.7.4.6). Catalysed by nucleoside-diphosphate kinase: H650_08395.
  dITP => 2'-Deoxyinosine 5'-phosphate. dITP + H2O <=> 2'-Deoxyinosine 5'-phosphate + Diphosphate (R03531, EC 3.6.1.66). Catalysed by XTP/dITP diphosphohydrolase: H650_11020.
  2'-Deoxyinosine 5'-phosphate => Deoxyinosine. 2'-Deoxyinosine 5'-phosphate + H2O <=> Deoxyinosine + Orthophosphate (R12958, EC 3.1.3.5, 3.1.3.89). Catalysed by 5'-nucleotidase: H650_22160; 5'/3'-nucleotidase: surE; 5'-deoxynucleotidase: H650_07330; 5'-nucleotidase / UDP-sugar diphosphatase: ushA.
  Deoxyinosine <=> Hypoxanthine. Deoxyinosine + Orthophosphate <=> Hypoxanthine + 2-Deoxy-D-ribose 1-phosphate (R02748, EC 2.4.2.1). Catalysed by purine-nucleoside phosphorylase: deoD.
  XTP => XDP. XTP + H2O <=> XDP + Orthophosphate (R12589, EC 3.6.1.73). Catalysed by inosine/xanthosine triphosphatase: yjjX (H650_18900).
  ITP => IDP. ITP + H2O <=> IDP + Orthophosphate (R00719, EC 3.6.1.73). Catalysed by inosine/xanthosine triphosphatase: yjjX.
  IDP <=> ITP. ATP + IDP <=> ADP + ITP (R00722, EC 2.7.4.6). Catalysed by nucleoside-diphosphate kinase: H650_08395.
  dAMP <=> dADP. ATP + dAMP <=> ADP + dADP (R01547, EC 2.7.4.3). Catalysed by adenylate kinase: adk.
  dAMP => Deoxyadenosine. dAMP + H2O <=> Deoxyadenosine + Orthophosphate (R02088, EC 3.1.3.5, 3.1.3.89). Catalysed by 5'-nucleotidase: H650_22160; 5'/3'-nucleotidase: surE; 5'-deoxynucleotidase: H650_07330; 5'-nucleotidase / UDP-sugar diphosphatase: ushA.
  Deoxyadenosine => Deoxyinosine. Deoxyadenosine + H2O <=> Deoxyinosine + Ammonia (R02556, EC 3.5.4.4). Catalysed by adenosine deaminase: H650_03880.
  Deoxyadenosine <=> Adenine. Deoxyadenosine + Orthophosphate <=> Adenine + 2-Deoxy-D-ribose 1-phosphate (R02557, EC 2.4.2.1). Catalysed by purine-nucleoside phosphorylase: deoD.

The pathway described above: Nucleotide metabolism - Enterobacter sp. R4-368
KEGG pathway enr01232
Class: Pathway map

Modules complete in this genome
  Adenine ribonucleotide biosynthesis, IMP => ADP,ATP (M00049)
  Guanine ribonucleotide biosynthesis, IMP => GDP,GTP (M00050)
  Pyrimidine ribonucleotide biosynthesis, UMP => UDP/UTP,CDP/CTP (M00052)
  Deoxyribonucleotide biosynthesis, ADP/GDP/CDP/UDP => dATP/dGTP/dCTP/dUTP (M00053)
  Pyrimidine deoxyribonucleotide biosynthesis, UDP => dTTP (M00938)
